Alanine and Aspartate Metabolism in Bacillus subtilis subsp. subtilis str. 168
Subsystem of PaH2_transposed_filled_constrained (YahyaFarooqi/AntiGEM), a genome-scale metabolic model of Bacillus subtilis subsp. subtilis str. 168. It holds 4 reactions and 6 genes.
The model file names no subsystems; reactions are grouped by the subsystem or pathway that their identifiers have in BiGG, VMH, KEGG or MetaCyc, so a group may be only a fragment of its pathway.

- L-Alanine -> D-Alanine in the cytosol. Alanine racemase (EC 5.1.1.1), encoded by alrA [BSU04640].
- L-Glutamate + Pyruvate -> 2-Oxoglutarate + L-Alanine in the cytosol. L-alanine transaminase (EC 2.6.1.2), encoded by yugH [BSU31400].
- L-Aspartate + ATP + L-Glutamine + H2O -> AMP + L-Asparagine + L-Glutamate + H+ + Diphosphate in the cytosol. Asparagine synthase (glutamine-hydrolysing) (EC 6.3.5.4), encoded by asnB [BSU30540] or asnO [BSU10790] or asnH [BSU39920].
- L-Glutamate + Oxaloacetate -> 2-Oxoglutarate + L-Aspartate in the cytosol. Aspartate transaminase (EC 2.6.1.1), encoded by aspB [BSU22370].